KG1 (YunliEricHsieh/IMIC): Phenylalanine metabolism
Organism: an organism or community that the file does not name
4 reactions and 15 genes.
The model file names no subsystems; reactions are grouped by the subsystem or pathway that their identifiers have in BiGG, VMH, KEGG or MetaCyc, so a group may be only a fragment of its pathway.

1. acetaldehyde:NAD+ oxidoreductase (CoA-acetylating) (rxn00171_c0), EC 1.2.1.10
   NAD + CoA + Acetaldehyde <=> NADH + Acetyl-CoA + H+  (cytosol)
   Genes: gene-HLX43_05930 or (gene-HLX43_12780 and gene-HLX43_07295 and gene-HLX43_05930 and gene-HLX43_11015 and gene-HLX43_15850 and gene-HLX43_10895 and gene-HLX43_13840)
   Rhea 23291; KEGG R00228; MetaNetX MNXR95210

2. (S)-3-hydroxyacyl-CoA:NAD+ oxidoreductase (rxn04750_c0), EC 1.1.1.157, 1.1.1.35
   NAD + 4 H+ + (3S)-3-Hydroxyadipyl-CoA <=> NADH + 3-Oxoadipyl-CoA  (cytosol)
   Genes: gene-HLX43_11275 and gene-HLX43_06495
   Rhea 34854; KEGG R06941; MetaNetX MNXR100555

3. L-Phenylalanine:2-oxoglutarate aminotransferase (rxn00493_c0), EC 2.6.1.57, 2.6.1.1, 2.6.1.9, 2.6.1.5, 2.6.1.58
   2-Oxoglutarate + L-Phenylalanine <=> L-Glutamate + Phenylpyruvate  (cytosol)
   Genes: gene-HLX43_04825 or (gene-HLX43_00370 and gene-HLX43_06095 and gene-HLX43_04825)
   Rhea 25155; KEGG R00694; MetaNetX MNXR138701, MNXR126234

4. phenylacetyl-CoA:oxygen oxidoreductase (1,2-epoxidizing) (rxn16679_c0), EC 1.14.13.149
   NADPH + O2 + H+ + Phenylacetyl-CoA => H2O + NADP + 2-(1,2-Epoxy-1,2-dihydrophenyl)acetyl-CoA  (cytosol)
   Genes: gene-HLX43_12870 or gene-HLX43_12860 or gene-HLX43_12855
   Rhea 32172; KEGG R09838; MetaNetX MNXR113240